Biosynthesis of unsaturated fatty acids in Emergencia timonensis (metagenomic species pangenome msp_0104)
Subsystem of Gut microbiome atlas model msp_0104, a genome-scale metabolic model of Emergencia timonensis (metagenomic species pangenome msp_0104). It holds 6 reactions.
The model file names no subsystems; reactions are grouped by the subsystem or pathway that their identifiers have in BiGG, VMH, KEGG or MetaCyc, so a group may be only a fragment of its pathway.

1. rxn07573, EC 1.1.1.-
   NADPH + H+ + 3-Oxostearoyl-CoA -> NADP + 3-Hydroxystearoyl-CoA  (cytosol)

2. fatty-acid-CoA thioesterase (octadecanoate) (rxn08444), EC 3.1.2.2
   H2O + strcoa -> CoA + H+ + ocdca  (cytosol)

3. Oleoyl-CoA hydrolase (rxn11711), EC 3.1.2.2
   H2O + Oleoyl-CoA -> CoA + H+ + Oleate  (cytosol)

4. Linoleoyl-CoA hydrolase (rxn11712), EC 3.1.2.2
   H2O + Linoleoyl-CoA -> CoA + H+ + Linoleate  (cytosol)

5. rxn11713, EC 3.1.2.2
   H2O + alpha-Linolenoyl-CoA -> CoA + H+ + Linolenate  (cytosol)

6. rxn11716, EC 3.1.2.2
   H2O + gamma-Linolenoyl-CoA -> CoA + H+ + Gamolenic acid  (cytosol)